# Phenazine biosynthesis - Bacillus anthracis HYU01
KEGG pathway banh00405
Organism: Bacillus anthracis HYU01 (Prokaryotes > Bacteria > Bacilli > Bacillus)
Genes are placed on KEGG's reference pathway by orthology. The organism may not use every step.
Class: Metabolism > Biosynthesis of other secondary metabolites

Reactions:
- (5S,6S)-6-Amino-5-hydroxycyclohexa-1,3-diene-1-carboxylate <=> (1R,6S)-6-Amino-5-oxocyclohex-2-ene-1-carboxylate (R09707, EC 5.3.3.17). Catalysed by trans-2,3-dihydro-3-hydroxyanthranilate isomerase: HYU01_17000.
- Chorismate => Anthranilate. Chorismate + L-Glutamine <=> Anthranilate + Pyruvate + L-Glutamate (R00986, EC 4.1.3.27). Catalysed by anthranilate synthase component I: HYU01_06400; anthranilate synthase component II: HYU01_06405.
